One subsystem of (bigg2-clos)-(iHN637).seqplus (SystemsBioinformatics/metadraft), a genome-scale metabolic model of an organism or community that the file does not name: 11 reactions and 5 genes.

1. Ethanol reversible transport
   Ethanol [extracellular space] <=> Ethanol [cytosol]

2. Butyrate transport (diffusion)
   Butyrate (n-C4:0) [extracellular space] => Butyrate (n-C4:0) [cytosol] Closed in the default model.

3. Butyrate kinase, EC 2.7.2.7
   Butyrate (n-C4:0) + ATP => ADP + Butanoyl phosphate  (cytosol) Closed in the default model.

4. Butanol transport by diffusion
   Butanol [extracellular space] => Butanol [cytosol] Closed in the default model.

5. Alcohol dehydrogenase (butanol), EC 1.1.1, 1.1.1.-
   Butanol + Nicotinamide adenine dinucleotide => H+ + Nicotinamide adenine dinucleotide - reduced + Butanal  (cytosol)
   Genes: CLJU_RS08100 or CLJU_RS08095 Closed in the default model.

6. Acetyl-CoA C-acetyltransferase, EC 2.3.1.9
   2 Acetyl-CoA => Acetoacetyl-CoA + Coenzyme A  (cytosol) Closed in the default model.

7. 3-hydroxyacyl-CoA dehydrogenase (acetoacetyl-CoA), EC 1.1.1.35
   H+ + Nicotinamide adenine dinucleotide - reduced + Acetoacetyl-CoA => (S)-3-Hydroxybutanoyl-CoA + Nicotinamide adenine dinucleotide  (cytosol) Closed in the default model.

8. 3-hydroxyacyl-CoA dehydratase (3-hydroxybutanoyl-CoA), EC 4.2.1.150, 4.2.1.17, 4.2.1.55
   (S)-3-Hydroxybutanoyl-CoA => H2O + Crotonoyl-CoA  (cytosol) Closed in the default model.

9. Acyl-CoA dehydrogenase (butanoyl-CoA), ferredoxin coupled
   Ferredoxin (oxidized form 4:2) + Crotonoyl-CoA + 2 Nicotinamide adenine dinucleotide - reduced => Butanoyl-CoA + Ferredoxin (reduced form 4:2) + 2 Nicotinamide adenine dinucleotide  (cytosol)
   Genes: CLJU_RS19410 and CLJU_RS19405 and CLJU_RS19400 Closed in the default model.

10. Phosphate butyryltransferase, EC 2.3.1.19
   Phosphate + Butanoyl-CoA => Butanoyl phosphate + Coenzyme A  (cytosol) Closed in the default model.

11. Butyryl-coA reductase (NADH), EC 1.2.1.10, 1.2.1.57, 1.2.1.87
   Butanoyl-CoA + H+ + Nicotinamide adenine dinucleotide - reduced => Nicotinamide adenine dinucleotide + Coenzyme A + Butanal  (cytosol)
   Genes: CLJU_RS08100 or CLJU_RS08095 Closed in the default model.

Subsystem: SOB reactions